Desulfitobacterium_0 (cgj-tang/MAMBO_MCMC_run): Polycyclic aromatic hydrocarbon degradation
Organism: an organism or community that the file does not name
3 reactions and 3 genes.
The model file names no subsystems; reactions are grouped by the subsystem or pathway that their identifiers have in BiGG, VMH, KEGG or MetaCyc, so a group may be only a fragment of its pathway.

reaction | equation | compartment | EC | gene rule | PMID
rxn03921 | H2O + NAD + 1-Hydroxy-2-naphthaldehyde <-> NADH + 2 H+ + 1-Hydroxy-2-naphthoate | cytosol_0 | 1.2.1.- | fig|138119__SBML_DOT)SBML_DOT__peg.2808 | -
rxn07609 | H2O + 2-Hydroxy-6-oxo-6-(2-carboxyphenyl)-hexa-2,4-dienoate <-> H+ + Oxopent-4-enoate + Phthalate | cytosol_0 | 3.7.1.- | fig|138119__SBML_DOT)SBML_DOT__peg.4543 | -
2 formylbenzoate NAD oxidoreductase | H2O + NAD + o-Formylbenzoic acid <-> NADH + 2 H+ + Phthalate | cytosol_0 | 1.2.1.78 | fig|138119__SBML_DOT)SBML_DOT__peg.2808 | -